Result_E_coli_K12_iJO1366 (ankueken/SCC): Transport, Outer Membrane Porin (part 2 of 2)
Organism: Escherichia coli str. K-12 substr. MG1655
254 reactions and 7 genes.

126. Glycerol-2-phosphate transport via diffusion (extracellular to periplasm) (GLYC2Ptex)
   Glycerol 2-phosphate [extracellular space] <-> Glycerol 2-phosphate [periplasm]
   Genes: ompC or phoE or ompF or ompN

127. Glycerol-3-phosphate transport via diffusion (extracellular to periplasm) (GLYC3Ptex)
   Glycerol 3-phosphate [extracellular space] <-> Glycerol 3-phosphate [periplasm]
   Genes: phoE or ompF or ompN or ompC

128. D-glycerate transport via diffusion (extracellular to periplasm) (GLYCAtex)
   (R)-Glycerate [extracellular space] <-> (R)-Glycerate [periplasm]
   Genes: phoE or ompF or ompN or ompC

129. glycolate transport via diffusion (extracellular to periplasm) (GLYCLTtex)
   Glycolate [extracellular space] <-> Glycolate [periplasm]
   Genes: phoE or ompF or ompN or ompC

130. glycerol transport via diffusion (extracellular to periplasm) (GLYCtex)
   Glycerol [extracellular space] <-> Glycerol [periplasm]
   Genes: phoE or ompF or ompN or ompC

131. Glycine transport via diffusion (extracellular to periplasm) (GLYtex)
   Glycine [extracellular space] <-> Glycine [periplasm]
   Genes: phoE or ompF or ompN or ompC

132. GMP transport via diffusion (extracellular to periplasm) (GMPtex)
   GMP [extracellular space] <-> GMP [periplasm]
   Genes: ompN or ompC or phoE or ompF

133. guanosine transport via diffusion (extracellular to periplasm) (GSNtex)
   Guanosine [extracellular space] <-> Guanosine [periplasm]
   Genes: phoE or ompF or ompN or ompC

134. glutathione transport via diffusion (extracellular to periplasm) (GTHRDtex)
   Reduced glutathione [extracellular space] <-> Reduced glutathione [periplasm]
   Genes: phoE or ompF or ompN or ompC

135. GTP transport via diffusion (extracellular to periplasm) (GTPtex)
   GTP [extracellular space] <-> GTP [periplasm]
   Genes: phoE or ompF or ompN or ompC

136. hydrogen peroxide transport via diffusion (external) (H2O2tex)
   Hydrogen peroxide [extracellular space] <-> Hydrogen peroxide [periplasm]
   Genes: phoE or ompF or ompN or ompC

137. H2O transport via diffusion (extracellular to periplasm) (H2Otex)
   H2O [extracellular space] <-> H2O [periplasm]
   Genes: ompA or ompL or ompC or phoE or ompG or ompN or ompF (can also be spontaneous)

138. h2s transport via diffusion (extracellular to periplasm) (H2Stex)
   Hydrogen sulfide [extracellular space] <-> Hydrogen sulfide [periplasm]
   Genes: phoE or ompF or ompN or ompC

139. hydrogen transport via diffusion (extracellular to periplasm) (H2tex)
   H2 [extracellular space] <-> H2 [periplasm]
   Genes: phoE or ompF or ompN or ompC

140. 3-hydroxycinnamic acid transport via diffusion (extracellular to periplasm) (HCINNMtex)
   3-hydroxycinnamic acid [extracellular space] <-> 3-hydroxycinnamic acid [periplasm]
   Genes: phoE or ompF or ompN or ompC

141. L-histidine transport via diffusion (extracellular to periplasm) (HIStex)
   L-Histidine [extracellular space] <-> L-Histidine [periplasm]
   Genes: phoE or ompF or ompN or ompC

142. L-homoserine transport via diffusion (extracellular to periplasm) (HOMtex)
   L-Homoserine [extracellular space] <-> L-Homoserine [periplasm]
   Genes: phoE or ompF or ompN or ompC

143. 3-(3-hydroxyphenyl)propionate transport via diffusion (extracellular to periplasm) (HPPPNtex)
   3-(3-hydroxy-phenyl)propionate [extracellular space] <-> 3-(3-hydroxy-phenyl)propionate [periplasm]
   Genes: ompF or ompN or ompC or phoE

144. Hexanoate transport via diffusion (extracellular to periplasm) (HXAtex)
   Hexanoate (n-C6:0) [extracellular space] <-> Hexanoate (n-C6:0) [periplasm]
   Genes: ompC or phoE or ompF or ompN

145. Hypoxanthine transport via diffusion (extracellular to periplasm) (HYXNtex)
   Hypoxanthine [extracellular space] <-> Hypoxanthine [periplasm]
   Genes: phoE or ompF or ompN or ompC

146. proton transport via diffusion (extracellular to periplasm) (Htex)
   H+ [extracellular space] <-> H+ [periplasm]
   Genes: ompF or ompN or ompC or phoE

147. L-idonate transport via diffusion (extracellular to periplasm) (IDONtex)
   L-Idonate [extracellular space] <-> L-Idonate [periplasm]
   Genes: phoE or ompF or ompN or ompC

148. L-isoleucine transport via diffusion (extracellular to periplasm) (ILEtex)
   L-Isoleucine [extracellular space] <-> L-Isoleucine [periplasm]
   Genes: phoE or ompF or ompN or ompC

149. IMP transport via diffusion (extracellular to periplasm) (IMPtex)
   IMP [extracellular space] <-> IMP [periplasm]
   Genes: phoE or ompF or ompN or ompC

150. Indole transport via diffusion (extracellular to periplasm) (INDOLEtex)
   Indole [extracellular space] <-> Indole [periplasm]
   Genes: phoE or ompF or ompN or ompC

151. inositol transport via diffusion (extracellular to periplasm) (INSTtex)
   myo-Inositol [extracellular space] <-> myo-Inositol [periplasm]
   Genes: phoE or ompF or ompN or ompC

152. isethionate transport via diffusion (extracellular to periplasm) (ISETACtex)
   Isethionic acid [extracellular space] <-> Isethionic acid [periplasm]
   Genes: phoE or ompF or ompN or ompC

153. potassium transport via diffusion (extracellular to periplasm) (Ktex)
   potassium [extracellular space] <-> potassium [periplasm]
   Genes: phoE or ompF or ompN or ompC

154. L-lactate transport via diffusion (extracellular to periplasm) (L-LACtex)
   L-Lactate [extracellular space] <-> L-Lactate [periplasm]
   Genes: ompF or ompN or ompC or phoE

155. L-alanyl-D-glutamate transport via diffusion (extracellular to periplasm) (LALADGLUtex)
   L-alanine-D-glutamate [extracellular space] <-> L-alanine-D-glutamate [periplasm]
   Genes: ompC or ompN or phoE or ompF

156. L-alanyl-L-glutamate transport via diffusion (extracellular to periplasm) (LALALGLUtex)
   L-alanine-L-glutamate [extracellular space] <-> L-alanine-L-glutamate [periplasm]
   Genes: ompC or ompN or phoE or ompF

157. Lactose transport via diffusion (extracellular to periplasm) (LCTStex)
   Lactose [extracellular space] <-> Lactose [periplasm]
   Genes: phoE or ompF or ompN or ompC

158. L-leucine transport via diffusion (extracellular to periplasm) (LEUtex)
   L-Leucine [extracellular space] <-> L-Leucine [periplasm]
   Genes: phoE or ompF or ompN or ompC

159. lipoate transport via diffusion (extracellular to periplasm) (LIPOtex)
   Lipoate [extracellular space] <-> Lipoate [periplasm]
   Genes: ompN or ompC or ompF or phoE

160. L-lysine transport via diffusion (extracellular to periplasm) (LYStex)
   L-Lysine [extracellular space] <-> L-Lysine [periplasm]
   Genes: phoE or ompF or ompN or ompC

161. L-Lyxose transport via diffusion (extracellular to periplasm) (LYXtex)
   L-Lyxose [extracellular space] <-> L-Lyxose [periplasm]
   Genes: phoE or ompF or ompN or ompC

162. D-Malate transport via diffusion (extracellular to periplasm) (MALDtex)
   D-Malate [extracellular space] <-> D-Malate [periplasm]
   Genes: ompC or ompN or phoE or ompF

163. Malate transport via diffusion (extracellular to periplasm) (MALtex)
   L-Malate [extracellular space] <-> L-Malate [periplasm]
   Genes: phoE or ompF or ompN or ompC

164. Mannose 6-phosphate transport via diffusion (extracellular to periplasm) (MAN6Ptex)
   D-Mannose 6-phosphate [extracellular space] <-> D-Mannose 6-phosphate [periplasm]
   Genes: phoE or ompF or ompN or ompC

165. 2-O-alpha-mannosyl-D-glycerate transport via diffusion (extracellular to periplasm) (MANGLYCtex)
   2(alpha-D-Mannosyl)-D-glycerate [extracellular space] <-> 2(alpha-D-Mannosyl)-D-glycerate [periplasm]
   Genes: phoE or ompF or ompN or ompC

166. D-mannose transport via diffusion (extracellular to periplasm) (MANtex)
   D-Mannose [extracellular space] <-> D-Mannose [periplasm]
   Genes: phoE or ompF or ompN or ompC

167. melibiose transport via diffusion (extracellular to periplasm) (MELIBtex)
   Melibiose [extracellular space] <-> Melibiose [periplasm]
   Genes: phoE or ompF or ompN or ompC

168. Methanol transport via diffusion (extracellular to periplasm) (MEOHtex)
   Methanol [extracellular space] <-> Methanol [periplasm]
   Genes: ompN or ompF or ompC or phoE

169. L-methionine S-oxide diffusion (extracellular) (METSOX1tex)
   L-Methionine Sulfoxide [extracellular space] <-> L-Methionine Sulfoxide [periplasm]
   Genes: phoE or ompF or ompN or ompC

170. L-methionine R-oxide diffusion (extracellular) (METSOX2tex)
   L-methionine-R-sulfoxide [extracellular space] <-> L-methionine-R-sulfoxide [periplasm]
   Genes: phoE or ompF or ompN or ompC

171. L-methionine transport via diffusion (extracellular to periplasm) (METtex)
   L-Methionine [extracellular space] <-> L-Methionine [periplasm]
   Genes: phoE or ompF or ompN or ompC

172. magnesium (Mg+2) transport via diffusion (extracellular to periplasm) (MG2tex)
   magnesium [extracellular space] <-> magnesium [periplasm]
   Genes: phoE or ompF or ompN or ompC

173. Minocycline transport via diffusion (extracellular to periplasm) (MINCYCtex)
   minocycline [extracellular space] <-> minocycline [periplasm]
   Genes: ompN or ompC or ompF or phoE

174. S-methyl-L-methionine transport via diffusion (extracellular to periplasm) (MMETtex)
   S-Methyl-L-methionine [extracellular space] <-> S-Methyl-L-methionine [periplasm]
   Genes: phoE or ompF or ompN or ompC

175. mannitol transport via diffusion (extracellular to periplasm) (MNLtex)
   D-Mannitol [extracellular space] <-> D-Mannitol [periplasm]
   Genes: phoE or ompF or ompN or ompC

176. Manganese (Mn+2) transport via diffusion (extracellular to periplasm) (MNtex)
   Mn2+ [extracellular space] <-> Mn2+ [periplasm]
   Genes: phoE or ompF or ompN or ompC

177. molybdate transport via diffusion (extracellular to periplasm) (MOBDtex)
   Molybdate [extracellular space] <-> Molybdate [periplasm]
   Genes: phoE or ompF or ompN or ompC

178. methanesulfonate transport via diffusion (extracellular to periplasm) (MSO3tex)
   methanesulfonate [extracellular space] <-> methanesulfonate [periplasm]
   Genes: phoE or ompF or ompN or ompC

179. nitrious oxide transport via diffusion (extracellular to periplasm) (N2Otex)
   Nitrous oxide [extracellular space] <-> Nitrous oxide [periplasm]
   Genes: phoE or ompF or ompN or ompC

180. Nicotinic acid transport via diffusion (extracellular to periplasm) (NACtex)
   Nicotinate [extracellular space] <-> Nicotinate [periplasm]
   Genes: phoE or ompF or ompN or ompC

181. ammonia transport via diffusion (extracellular to periplasm) (NH4tex)
   Ammonium [extracellular space] <-> Ammonium [periplasm]
   Genes: phoE or ompF or ompN or ompC

182. nickel transport via diffusion (extracellular to periplasm) (NI2tex)
   nickel [extracellular space] <-> nickel [periplasm]
   Genes: phoE or ompF or ompN or ompC

183. NMN transport via diffusion (extracellular to periplasm) (NMNtex)
   NMN [extracellular space] <-> NMN [periplasm]
   Genes: phoE or ompF or ompN or ompC

184. nitrite transport via diffusion (extracellular to periplasm) (NO2tex)
   Nitrite [extracellular space] <-> Nitrite [periplasm]
   Genes: phoE or ompF or ompN or ompC

185. nitrate transport via diffusion (extracellular to periplasm) (NO3tex)
   Nitrate [extracellular space] <-> Nitrate [periplasm]
   Genes: ompN or phoE or ompF or ompC

186. nitric oxide transport via diffusion (extracellular to periplasm) (NOtex)
   Nitric oxide [extracellular space] <-> Nitric oxide [periplasm]
   Genes: phoE or ompF or ompN or ompC

187. oxygen transport via diffusion (extracellular to periplasm) (O2tex)
   O2 [extracellular space] <-> O2 [periplasm]
   Genes: phoE or ompF or ompN or ompC

188. Octanoate transport via diffusion (extracellular to periplasm) (OCTAtex)
   octanoate (n-C8:0) [extracellular space] <-> octanoate (n-C8:0) [periplasm]
   Genes: phoE or ompF or ompN or ompC

189. ornithine transport via diffusion (extracellular to periplasm) (ORNtex)
   Ornithine [extracellular space] <-> Ornithine [periplasm]
   Genes: phoE or ompF or ompN or ompC

190. Orotate transport via diffusion (extracellular to periplasm) (OROTtex)
   Orotate [extracellular space] <-> Orotate [periplasm]
   Genes: ompC or ompN or ompF or phoE

191. phenethylacetaldehyde transport via diffusion (extracellular to periplasm) (PACALDtex)
   Phenylacetaldehyde [extracellular space] <-> Phenylacetaldehyde [periplasm]
   Genes: phoE or ompF or ompN or ompC

192. phenethylamine transport via diffusion (extracellular to periplasm) (PEAMNtex)
   Phenethylamine [extracellular space] <-> Phenethylamine [periplasm]
   Genes: phoE or ompF or ompN or ompC

193. L-phenylalanine transport via diffusion (extracellular to periplasm) (PHEtex)
   L-Phenylalanine [extracellular space] <-> L-Phenylalanine [periplasm]
   Genes: phoE or ompF or ompN or ompC

194. phosphate transport via diffusion (extracellular to periplasm) (PItex)
   Phosphate [extracellular space] <-> Phosphate [periplasm]
   Genes: phoE or ompF or ompN or ompC

195. Pantothenate transport via diffusion (extracellular to periplasm) (PNTOtex)
   (R)-Pantothenate [extracellular space] <-> (R)-Pantothenate [periplasm]
   Genes: phoE or ompF or ompN or ompC

196. propanal transport via diffusion (extracellular to periplasm) (PPALtex)
   Propanal [extracellular space] <-> Propanal [periplasm]
   Genes: phoE or ompF or ompN or ompC

197. propionate transport via diffusion (PPAtex)
   Propionate (n-C3:0) [extracellular space] <-> Propionate (n-C3:0) [periplasm]
   Genes: ompN or ompF or ompC or phoE

198. 3-phenylpropionate transport via diffusion (extracellular to periplasm) (PPPNtex)
   Phenylpropanoate [extracellular space] <-> Phenylpropanoate [periplasm]
   Genes: phoE or ompF or ompN or ompC

199. Phosphonate transport via diffusion (extracellular to periplasm) (PPTtex)
   Phosphonate [extracellular space] <-> Phosphonate [periplasm]
   Genes: phoE or ompF or ompN or ompC

200. L-Prolinylglycine transport via diffusion (extracellular to periplasm) (PROGLYtex)
   L-Prolinylglycine [extracellular space] <-> L-Prolinylglycine [periplasm]
   Genes: phoE or ompF or ompN or ompC

201. L-proline transport via diffusion (extracellular to periplasm) (PROtex)
   L-Proline [extracellular space] <-> L-Proline [periplasm]
   Genes: ompN or ompC or phoE or ompF

202. psicoselysine transporter via diffusion (extracellular) (PSCLYStex)
   psicoselysine [extracellular space] <-> psicoselysine [periplasm]
   Genes: ompC or ompN or phoE or ompF

203. phospho-L-serine transport via diffusion (extracellular to periplasm) (PSERtex)
   O-Phospho-L-serine [extracellular space] <-> O-Phospho-L-serine [periplasm]
   Genes: phoE or ompF or ompN or ompC

204. putrescine transport via diffusion (extracellular to periplasm) (PTRCtex)
   Putrescine [extracellular space] <-> Putrescine [periplasm]
   Genes: phoE or ompF or ompN or ompC

205. pyridoxamine transport via diffusion (extracellular) (PYDAMtex)
   Pyridoxamine [extracellular space] <-> Pyridoxamine [periplasm]
   Genes: ompC or ompF or ompN or phoE

206. pyridoxine transport via diffusion (extracellular) (PYDXNtex)
   Pyridoxine [extracellular space] <-> Pyridoxine [periplasm]
   Genes: ompC or ompF or ompN or phoE

207. pyridoxal transport via diffusion (extracellular) (PYDXtex)
   Pyridoxal [extracellular space] <-> Pyridoxal [periplasm]
   Genes: ompC or ompF or ompN or phoE

208. pyruvate transport via diffusion (extracellular to periplasm) (PYRtex)
   Pyruvate [extracellular space] <-> Pyruvate [periplasm]
   Genes: phoE or ompF or ompN or ompC

209. Quinate transport via diffusion (extracellular to periplasm) (QUIN2tex)
   Quinate [extracellular space] <-> Quinate [periplasm]
   Genes: ompC or ompN or phoE or ompF

210. Ribose 5-phosphate transport via diffusion (extracellular to periplasm) (R5Ptex)
   alpha-D-Ribose 5-phosphate [extracellular space] <-> alpha-D-Ribose 5-phosphate [periplasm]
   Genes: phoE or ompF or ompN or ompC

211. ribose transport via diffusion (extracellular to periplasm) (RIBtex)
   D-Ribose [extracellular space] <-> D-Ribose [periplasm]
   Genes: phoE or ompF or ompN or ompC

212. L-rhamnose transport via diffusion (extracellular to periplasm) (RMNtex)
   L-Rhamnose [extracellular space] <-> L-Rhamnose [periplasm]
   Genes: ompC or phoE or ompF or ompN

213. D-sorbitol transport via diffusion (extracellular to periplasm) (SBTtex)
   D-Sorbitol [extracellular space] <-> D-Sorbitol [periplasm]
   Genes: phoE or ompF or ompN or ompC

214. L-serine transport via diffusion (extracellular to periplasm) (SERtex)
   L-Serine [extracellular space] <-> L-Serine [periplasm]
   Genes: phoE or ompF or ompN or ompC

215. shikimate transport via diffusion (extracellular to periplasm) (SKMtex)
   Shikimate [extracellular space] <-> Shikimate [periplasm]
   Genes: phoE or ompF or ompN or ompC

216. sulfite transport via diffusion (extracellular to periplasm) (SO3tex)
   Sulfite [extracellular space] <-> Sulfite [periplasm]
   Genes: phoE or ompF or ompN or ompC

217. sulfate transport via diffusion (extracellular to periplasm) (SO4tex)
   Sulfate [extracellular space] <-> Sulfate [periplasm]
   Genes: phoE or ompF or ompN or ompC

218. spermidine transport via diffusion (extracellular to periplasm) (SPMDtex)
   Spermidine [extracellular space] <-> Spermidine [periplasm]
   Genes: phoE or ompF or ompN or ompC

219. succinate transport via diffusion (extracellular to periplasm) (SUCCtex)
   Succinate [extracellular space] <-> Succinate [periplasm]
   Genes: phoE or ompF or ompN or ompC

220. sucrose transport transport via diffusion (extracellular to periplasm) (SUCRtex)
   Sucrose [extracellular space] <-> Sucrose [periplasm]
   Genes: phoE or ompF or ompN or ompC

221. sulfoaceate transport via diffusion (extracellular to periplasm) (SULFACtex)
   sulfoacetate [extracellular space] <-> sulfoacetate [periplasm]
   Genes: ompN or ompC or phoE or ompF

222. D-tartrate transport via diffusion (extracellular to periplasm) (TARTRDtex)
   D-tartrate [extracellular space] <-> D-tartrate [periplasm]
   Genes: ompN or ompC or phoE or ompF

223. Tartrate transport via diffusion (extracellular to periplasm) (TARTRtex)
   L-tartrate [extracellular space] <-> L-tartrate [periplasm]
   Genes: phoE or ompF or ompN or ompC

224. taurine transport via diffusion (extracellular to periplasm) (TAURtex)
   Taurine [extracellular space] <-> Taurine [periplasm]
   Genes: phoE or ompF or ompN or ompC

225. Thiocyanate transport via diffusion (extracellular to periplasm) (TCYNTtex)
   Thiocyanate [extracellular space] <-> Thiocyanate [periplasm]
   Genes: phoE or ompF or ompN or ompC

226. thymidine transport via diffusion (extracellular to periplasm) (THMDtex)
   Thymidine [extracellular space] <-> Thymidine [periplasm]
   Genes: phoE or ompF or ompN or ompC

227. Thiamine transport via diffusion (extracellular to periplasm) (THMtex)
   Thiamin [extracellular space] <-> Thiamin [periplasm]
   Genes: phoE or ompF or ompN or ompC

228. phospho-L-threonine transport via diffusion (extracellular to periplasm) (THRPtex)
   L-Threonine O-3-phosphate [extracellular space] <-> L-Threonine O-3-phosphate [periplasm]
   Genes: phoE or ompF or ompN or ompC

229. L-threonine transport via diffusion (extracellular to periplasm) (THRtex)
   L-Threonine [extracellular space] <-> L-Threonine [periplasm]
   Genes: phoE or ompF or ompN or ompC

230. thymine transport via diffusion (extracellular to periplasm) (THYMtex)
   Thymine [extracellular space] <-> Thymine [periplasm]
   Genes: ompF or ompN or ompC or phoE

231. Trimethylamine N-oxide transport via diffusion (extracellular to periplasm) (TMAOtex)
   Trimethylamine N-oxide [extracellular space] <-> Trimethylamine N-oxide [periplasm]
   Genes: phoE or ompF or ompN or ompC

232. Trimethylamine transport via diffusion (extracellular to periplasm) (TMAtex)
   trimethylamine [extracellular space] <-> trimethylamine [periplasm]
   Genes: phoE or ompF or ompN or ompC

233. trehalose transport via diffusion (extracellular to periplasm) (TREtex)
   Trehalose [extracellular space] <-> Trehalose [periplasm]
   Genes: phoE or ompF or ompN or ompC

234. L-tryptophan transport via diffusion (extracellular to periplasm) (TRPtex)
   L-Tryptophan [extracellular space] <-> L-Tryptophan [periplasm]
   Genes: phoE or ompF or ompN or ompC

235. thiosulfate transport via diffusion (extracellular to periplasm) (TSULtex)
   Thiosulfate [extracellular space] <-> Thiosulfate [periplasm]
   Genes: phoE or ompF or ompN or ompC

236. Tetracycline transport via diffusion (extracellular to periplasm) (TTRCYCtex)
   tetracycline [extracellular space] <-> tetracycline [periplasm]
   Genes: ompN or ompC or ompF or phoE

237. tyramine transport via diffusion (extracellular to periplasm) (TYMtex)
   Tyramine [extracellular space] <-> Tyramine [periplasm]
   Genes: phoE or ompF or ompN or ompC

238. phopho-L-tyrosine transport via diffusion (extracellular to periplasm) (TYRPtex)
   Phosphotyrosine [extracellular space] <-> Phosphotyrosine [periplasm]
   Genes: ompC or phoE or ompF or ompN

239. L-tyrosine transport via diffusion (extracellular to periplasm) (TYRtex)
   L-Tyrosine [extracellular space] <-> L-Tyrosine [periplasm]
   Genes: phoE or ompF or ompN or ompC

240. UDP-N-acetyl-D-glucosamine transport via diffusion (extracellular to periplasm) (UACGAMtex)
   UDP-N-acetyl-D-glucosamine [extracellular space] <-> UDP-N-acetyl-D-glucosamine [periplasm]
   Genes: phoE or ompF or ompN or ompC

241. UDP-N-acetyl-D-galactosamine transport via diffusion (extracellular to periplasm) (UDPACGALtex)
   UDP-N-acetyl-D-galactosamine [extracellular space] <-> UDP-N-acetyl-D-galactosamine [periplasm]
   Genes: phoE or ompF or ompN or ompC

242. UDPgalactose transport via diffusion (extracellular to periplasm) (UDPGALtex)
   UDPgalactose [extracellular space] <-> UDPgalactose [periplasm]
   Genes: phoE or ompF or ompN or ompC

243. UDP-D-glucuronate transport via diffusion (extracellular to periplasm) (UDPGLCURtex)
   UDP-D-glucuronate [extracellular space] <-> UDP-D-glucuronate [periplasm]
   Genes: phoE or ompF or ompN or ompC

244. UDPglucose transport via diffusion (extracellular to periplasm) (UDPGtex)
   UDPglucose [extracellular space] <-> UDPglucose [periplasm]
   Genes: phoE or ompF or ompN or ompC

245. UMP transport via diffusion (extracellular to periplasm) (UMPtex)
   UMP [extracellular space] <-> UMP [periplasm]
   Genes: ompF or ompN or ompC or phoE

246. uracil transport via diffusion (extracellular to periplasm) (URAtex)
   Uracil [extracellular space] <-> Uracil [periplasm]
   Genes: phoE or ompF or ompN or ompC

247. Urea transport via diffusion (extracellular to periplasm) (UREAtex)
   Urea [extracellular space] <-> Urea [periplasm]
   Genes: phoE or ompF or ompN or ompC

248. L-valine transport via diffusion (extracellular to periplasm) (VALtex)
   L-Valine [extracellular space] <-> L-Valine [periplasm]
   Genes: phoE or ompF or ompN or ompC

249. xanthine transport via diffusion (extracellular to periplasm) (XANtex)
   Xanthine [extracellular space] <-> Xanthine [periplasm]
   Genes: phoE or ompF or ompN or ompC

250. XMP transport via diffusion (extracellular to periplasm) (XMPtex)
   Xanthosine 5'-phosphate [extracellular space] <-> Xanthosine 5'-phosphate [periplasm]
   Genes: phoE or ompF or ompN or ompC

251. xanthosine transport via diffusion (extracellular to periplasm) (XTSNtex)
   Xanthosine [extracellular space] <-> Xanthosine [periplasm]
   Genes: phoE or ompF or ompN or ompC

252. L-xylulose transport via diffusion (extracellular to periplasm) (XYLUtex)
   L-Xylulose [extracellular space] <-> L-Xylulose [periplasm]
   Genes: phoE or ompF or ompN or ompC

253. D-xylose transport via diffusion (extracellular to periplasm) (XYLtex)
   D-Xylose [extracellular space] <-> D-Xylose [periplasm]
   Genes: phoE or ompF or ompN or ompC

254. zinc (Zn+2) transport via diffusion (extracellular to periplasm) (Zn2tex)
   Zinc [extracellular space] <-> Zinc [periplasm]
   Genes: phoE or ompF or ompN or ompC